Phenylalanine metabolism in Escherichia coli O157 H7 str G5101
Subsystem of AGORA2 Escherichia coli O157 H7 str G5101, a genome-scale metabolic model of Escherichia coli O157 H7 str G5101, version 2.01. It holds 25 reactions and 24 genes.

1. 3-hydroxycinnamate hydroxylase, EC 1.14.13.-
   3-hydroxycinnamic acid + H+ + NADH + O2 -> 2,3-dihydroxicinnamic acid + H2O + NAD+  (cytosol)
   Genes: ECO5101_RS07105

2. 3-(3-hydroxy-phenyl)propionate hydroxylase, EC 1.14.13.-
   3-(3-hydroxy-phenyl)propionate + H+ + NADH + O2 -> 3-(2,3-Dihydroxyphenyl)propanoate + H2O + NAD+  (cytosol)
   Genes: ECO5101_RS07105

3. Cinnamate dioxygenase, EC 1.14.12.19, 1.14.12.-
   trans-Cinnamate + H+ + NADH + O2 -> cis-3-(3-carboxyethenyl)-3,5-cyclohexadiene-1,2-diol + NAD+  (cytosol)
   Genes: ECO5101_RS17685 or ECO5101_RS17680

4. 2,3-dihydroxycinnamate dehydrogenase, EC 1.3.1.87
   cis-3-(3-carboxyethenyl)-3,5-cyclohexadiene-1,2-diol + NAD+ -> 2,3-dihydroxicinnamic acid + H+ + NADH  (cytosol)
   Genes: ECO5101_RS17670

5. 3-deoxy-D-arabino-heptulosonate 7-phosphate synthetase, EC 4.1.2.15
   D-Erythrose 4-phosphate + H2O + Phosphoenolpyruvate -> 2-Dehydro-3-deoxy-D-arabino-heptonate 7-phosphate + phosphate  (cytosol)
   Genes: unknown gene and (ECO5101_RS17365 or ECO5101_RS04710 or ECO5101_RS22045) and unknown gene

6. 3-dehydroquinate synthase, EC 4.2.3.4
   2-Dehydro-3-deoxy-D-arabino-heptonate 7-phosphate -> 3-Dehydroquinate + phosphate  (cytosol)
   Genes: ECO5101_RS13035

7. 3-dehydroquinate dehydratase, irreversible, EC 4.2.1.10
   3-Dehydroquinate -> 3-Dehydroshikimate + H2O  (cytosol)
   Genes: ECO5101_RS22100

8. shikimate dehydrogenase, EC 1.1.1.25
   3-Dehydroshikimate + H+ + NADPH <-> NADP+ + Shikimate  (cytosol)
   Genes: ECO5101_RS13460 or ECO5101_RS22105

9. shikimate kinase, EC 2.7.1.71
   ATP + Shikimate -> ADP + H+ + Shikimate 5-phosphate  (cytosol)
   Genes: 926026.3.2128_1.peg

10. 3-phosphoshikimate 1-carboxyvinyltransferase, EC 2.5.1.19
   Phosphoenolpyruvate + Shikimate 5-phosphate <-> 5-O-(1-Carboxyvinyl)-3-phosphoshikimate + phosphate  (cytosol)
   Genes: 926026.3.4062_6.peg

11. chorismate synthase, EC 4.2.3.5
   5-O-(1-Carboxyvinyl)-3-phosphoshikimate -> chorismate + phosphate  (cytosol)
   Genes: 926026.3.978.peg

12. chorismate mutase, EC 5.4.99.5
   chorismate -> Prephenate  (cytosol)
   Genes: 926026.3.1236_10_13.peg or 926026.3.1237_10_23.peg

13. L-arogenate:2-oxoglutarate aminotransferase, EC 2.6.1.57
   L-Arogenate + Oxaloacetate <-> L-aspartate + Prephenate  (cytosol)
   Genes: 926026.3.2904_16.peg or 926026.3.4082_16_21.peg or 926026.3.4082_16_21.peg or 926026.3.675_20.peg

14. prephenate dehydratase, EC 4.2.1.51
   H+ + Prephenate -> CO2 + H2O + keto-phenylpyruvate  (cytosol)
   Genes: 926026.3.1236_10_13.peg

15. Phenylalanine Transaminase, EC 2.6.1.1, 2.6.1.42, 2.6.1.5, 2.6.1.57, 2.6.1.58, 2.6.1.9
   2-Oxoglutarate + L-phenylalanine <-> L-glutamate + keto-phenylpyruvate  (cytosol)
   Genes: 926026.3.2904_16.peg or 926026.3.4082_16_21.peg or 926026.3.4082_16_21.peg or 926026.3.675_20.peg

16. 2-hydroxy-6-ketonona-2,4-dienedioic acid hydrolase, EC 3.7.1.-
   H2O + 2-Hydroxy-6-oxonona-2,4-diene-1,9-dioate -> H+ + 2-Oxopent-4-enoate + Succinate  (cytosol)
   Genes: ECO5101_RS07095

17. 2-oxopent-4-enoate hydratase, EC 4.2.1.80
   H2O + 2-Oxopent-4-enoate -> 4-Hydroxy-2-oxopentanoate  (cytosol)
   Genes: ECO5101_RS07090

18. 4-hydroxy-2-oxopentanoate aldolase, EC 4.1.3.39
   4-Hydroxy-2-oxopentanoate -> Acetaldehyde + Pyruvate  (cytosol)
   Genes: ECO5101_RS07080

19. 2-hydroxy-6-ketononotrienedioate hydrolase, EC 3.7.1.14
   H2O + 2-hydroxy-6-ketononatrienedioate -> Fumarate + H+ + 2-Oxopent-4-enoate  (cytosol)
   Genes: ECO5101_RS07095

20. Melilotate 3-monooxygenase, EC 1.14.13.4
   H+ + Melilotate + NADH + O2 -> 3-(2,3-Dihydroxyphenyl)propanoate + H2O + NAD+  (cytosol)
   Genes: ECO5101_RS07105

21. Phenylacetate Coenzyme A Ligase, EC 6.2.1.30
   ATP + CoA + phenylacetate -> AMP + phenylacetyl-CoA(4-) + Diphosphate  (cytosol)

22. predicted multicomponent oxygenase/reductase subunit for phenylacetic acid degradation, EC 1.14.13.149
   H2O + O2 + phenylacetyl-CoA(4-) -> cis-dihydrodiol derivative of phenylacetyl-CoA  (cytosol)

23. Beta-ketoadipyl-CoA thiolase, EC 2.3.1.16
   CoA + cis-dihydrodiol derivative of phenylacetyl-CoA + H2O -> Acetyl-CoA + 3-hydroxyadipyl-CoA  (cytosol)

24. Phenylpropanoate Dioxygenase, EC 1.14.12.19
   H+ + NADH + O2 + Phenylpropanoate -> cis-3-(3-carboxyethyl)-3,5-cyclohexadiene-1,2-diol + NAD+  (cytosol)
   Genes: ECO5101_RS17685 or ECO5101_RS17680 or (ECO5101_RS17665 and ECO5101_RS17675)

25. 2,3-dihydroxyphenylpropionate dehydrogenase, EC 1.3.1.87
   cis-3-(3-carboxyethyl)-3,5-cyclohexadiene-1,2-diol + NAD+ -> 3-(2,3-Dihydroxyphenyl)propanoate + H+ + NADH  (cytosol)
   Genes: ECO5101_RS17670

Genes: ECO5101_RS07105, 926026.3.1236_10_13.peg, 926026.3.1237_10_23.peg, 926026.3.978.peg, ECO5101_RS17685, ECO5101_RS17680, ECO5101_RS17365, ECO5101_RS04710, ECO5101_RS22045, ECO5101_RS17670, ECO5101_RS13035, ECO5101_RS22100, ECO5101_RS07095, ECO5101_RS07080, 926026.3.2904_16.peg, 926026.3.4082_16_21.peg, 926026.3.675_20.peg, ECO5101_RS07090, ECO5101_RS17665, ECO5101_RS17675, 926026.3.4062_6.peg, ECO5101_RS13460, ECO5101_RS22105, 926026.3.2128_1.peg